Fatty acid biosynthesis in an organism or community that the file does not name
Subsystem of Unconfirmed_Organism:___SEED_model (rprops/Ramlibacter--CW), a genome-scale metabolic model of an organism or community that the file does not name. It holds 24 reactions and 10 genes.
The model file names no subsystems; reactions are grouped by the subsystem or pathway that their identifiers have in BiGG, VMH, KEGG or MetaCyc, so a group may be only a fragment of its pathway.

1. Dodecanoyl acyl carrier protein malonyl CoA C acyltransferasedecarboxylating oxoacyl and enoyl reducing (rxn05324_c0), EC 1.3.1.9, 2.3.1.86
   NADH + 2 H+ + (2E)-Dodecenoyl-[acp] → NAD + Dodecanoyl-ACP  (cytosol_0)
   Genes: Ga0182890_108339

2. dodecanoyl acyl carrier protein malonyl acyl carrier protein C acyltransferase decarboxylating (rxn05345_c0), EC 2.3.1.179, 2.3.1.180, 2.3.1.41
   Dodecanoyl-ACP + Malonyl-acyl-carrierprotein- → CO2 + 3-oxotetradecanoyl-acp + ACP  (cytosol_0)
   Genes: (Ga0182890_10880 or Ga0182890_106295) and Ga0182890_106230

3. 3R 3 Hydroxytetradecanoyl acyl carrier protein NADP plus oxidoreductase (rxn05342_c0), EC 1.1.1.100, 2.3.1.85, 2.3.1.86
   NADP + HMA ⇌ NADPH + 3-oxotetradecanoyl-acp  (cytosol_0)
   Genes: Ga0182890_107139 or Ga0182890_106508 or Ga0182890_11034 or Ga0182890_12344 or Ga0182890_106616

4. acetyl-CoA:[acyl-carrier-protein] S-acetyltransferase (rxn05349_c0), EC 2.3.1.179, 2.3.1.180, 2.3.1.38
   Acetyl-CoA + ACP ⇌ CoA + Acetyl-ACP  (cytosol_0)
   Genes: (Ga0182890_106295 or Ga0182890_10880) and Ga0182890_106230

5. Acyl acyl carrier protein malonyl acyl carrier protein C acyltransferase decarboxylating (rxn05347_c0), EC 2.3.1.179, 2.3.1.180, 2.3.1.41
   Malonyl-acyl-carrierprotein- + Acetyl-ACP → CO2 + Acetoacetyl-ACP + ACP  (cytosol_0)
   Genes: (Ga0182890_106295 or Ga0182890_10880) and Ga0182890_106230

6. (3R)-3-Hydroxybutanoyl-[acyl-carrier protein]:NADP+ oxidoreductase (rxn05339_c0), EC 1.1.1.100, 2.3.1.85, 2.3.1.86
   NADP + (R)-3-Hydroxybutanoyl-[acyl-carrier protein] ⇌ NADPH + Acetoacetyl-ACP  (cytosol_0)
   Genes: Ga0182890_12344 or Ga0182890_106616 or Ga0182890_11034 or Ga0182890_106508 or Ga0182890_107139

7. Decanoyl acyl carrier protein malonyl CoA C acyltransferasedecarboxylating oxoacyl and enoyl reducing (rxn05327_c0), EC 1.3.1.9, 2.3.1.86
   NADH + 2 H+ + (2E)-Decenoyl-[acp] → NAD + Decanoyl-ACP  (cytosol_0)
   Genes: Ga0182890_108339

8. Decanoyl acyl carrier protein malonyl acyl carrier protein C acyltransferase decarboxylating (rxn05348_c0), EC 2.3.1.179, 2.3.1.180, 2.3.1.41
   Decanoyl-ACP + Malonyl-acyl-carrierprotein- → CO2 + 3-oxododecanoyl-acp + ACP  (cytosol_0)
   Genes: (Ga0182890_106295 or Ga0182890_10880) and Ga0182890_106230

9. (3R)-3-Hydroxydodecanoyl-[acyl-carrier-protein]:NADP+ oxidoreductase (rxn05340_c0), EC 1.1.1.100, 2.3.1.85, 2.3.1.86
   NADP + D-3-Hydroxydodecanoyl-[acp] ⇌ NADPH + 3-oxododecanoyl-acp  (cytosol_0)
   Genes: Ga0182890_12344 or Ga0182890_106616 or Ga0182890_11034 or Ga0182890_106508 or Ga0182890_107139

10. (3R)-3-Hydroxypalmitoyl-[acyl-carrier-protein]:NADP+ oxidoreductase (rxn05336_c0), EC 1.1.1.100, 2.3.1.85, 2.3.1.86
   NADP + R-3-hydroxypalmitoyl-acyl-carrierprotein- ⇌ NADPH + 3-oxohexadecanoyl-acp  (cytosol_0)
   Genes: Ga0182890_106508 or Ga0182890_107139 or Ga0182890_106616 or Ga0182890_12344 or Ga0182890_11034

11. Butyryl acyl carrier protein malonyl CoA C acyltransferasedecarboxylating oxoacyl and enoyl reducing (rxn05322_c0), EC 1.3.1.9, 2.3.1.86
   NADH + 2 H+ + But-2-enoyl-[acyl-carrier protein] → NAD + Butyryl-ACP  (cytosol_0)
   Genes: Ga0182890_108339

12. butyryl acyl carrier protein malonyl acyl carrier protein C acyltransferase decarboxylating (rxn05346_c0), EC 2.3.1.179, 2.3.1.180, 2.3.1.41
   Butyryl-ACP + Malonyl-acyl-carrierprotein- → CO2 + 3-Oxohexanoyl-[acp] + ACP  (cytosol_0)
   Genes: (Ga0182890_106295 or Ga0182890_10880) and Ga0182890_106230

13. (3R)-3-Hydroxyhexanoyl-[acyl-carrier-protein]:NADP+ oxidoreductase (rxn05337_c0), EC 1.1.1.100, 2.3.1.85, 2.3.1.86
   NADP + D-3-Hydroxyhexanoyl-[acp] ⇌ NADPH + 3-Oxohexanoyl-[acp]  (cytosol_0)
   Genes: Ga0182890_11034 or Ga0182890_106616 or Ga0182890_12344 or Ga0182890_107139 or Ga0182890_106508

14. (3R)-3-Hydroxydecanoyl-[acyl-carrier-protein]:NADP+ oxidoreductase (rxn05338_c0), EC 1.1.1.100, 2.3.1.85, 2.3.1.86
   NADP + (R)-3-Hydroxydecanoyl-[acyl-carrier protein] ⇌ NADPH + H+ + 3-oxodecanoyl-acp  (cytosol_0)
   Genes: Ga0182890_11034 or Ga0182890_106616 or Ga0182890_12344 or Ga0182890_107139 or Ga0182890_106508

15. rxn07579 (rxn07579_c0), EC 1.3.1.-, 1.3.1.9
   NADH + H+ + (2E)-Octadecenoyl-[acp] ⇌ NAD + Stearoyl-[acyl-carrier protein]  (cytosol_0)
   Genes: Ga0182890_108339

16. Octanoyl acyl carrier protein malonyl CoA C acyltransferasedecarboxylating oxoacyl and enoyl reducing (rxn05325_c0), EC 1.3.1.9, 2.3.1.86
   NADH + H+ + (2E)-Octenoyl-[acp] → NAD + Octanoyl-ACP  (cytosol_0)
   Genes: Ga0182890_108339

17. Octanoyl acyl carrier protein malonyl acyl carrier protein C acyltransferase decarboxylating (rxn05343_c0), EC 2.3.1.179, 2.3.1.180, 2.3.1.41
   Octanoyl-ACP + Malonyl-acyl-carrierprotein- → CO2 + 3-oxodecanoyl-acp + ACP  (cytosol_0)
   Genes: (Ga0182890_106295 or Ga0182890_10880) and Ga0182890_106230

18. Palmitate:CoA ligase (AMP-forming) (rxn00947_c0), EC 6.2.1.3
   ATP + CoA + Palmitate → PPi + AMP + H+ + Palmitoyl-CoA  (cytosol_0)
   Genes: Ga0182890_1024

19. (3R)-3-Hydroxyoctanoyl-[acyl-carrier-protein]:NADP+ oxidoreductase (rxn05341_c0), EC 1.1.1.100, 2.3.1.85, 2.3.1.86
   NADP + (R)-3-Hydroxyoctanoyl-[acyl-carrier protein] ⇌ NADPH + H+ + 3-oxooctanoyl-acp  (cytosol_0)
   Genes: Ga0182890_11034 or Ga0182890_106616 or Ga0182890_12344 or Ga0182890_107139 or Ga0182890_106508

20. Hexadecanoyl acyl carrier protein malonyl CoA C acyltransferasedecarboxylating oxoacyl and enoyl reducing (rxn05328_c0), EC 1.3.1.9, 2.3.1.86
   NADH + H+ + (2E)-Hexadecenoyl-[acp] → NAD + hexadecanoyl-acp  (cytosol_0)
   Genes: Ga0182890_108339

21. Tetradecanoyl acyl carrier protein malonyl CoA C acyltransferasedecarboxylating oxoacyl and enoyl reducing (rxn05323_c0), EC 1.3.1.9, 2.3.1.86
   NADH + 2 H+ + (2E)-Tetradecenoyl-[acp] → NAD + Myristoyl-ACP  (cytosol_0)
   Genes: Ga0182890_108339

22. Tetradecanoyl acyl carrier protein malonyl acyl carrier protein C acyltransferase decarboxylating (rxn05344_c0), EC 2.3.1.179, 2.3.1.180, 2.3.1.41
   Myristoyl-ACP + Malonyl-acyl-carrierprotein- → CO2 + 3-oxohexadecanoyl-acp + ACP  (cytosol_0)
   Genes: Ga0182890_106230 and (Ga0182890_10880 or Ga0182890_106295)

23. Hexanoyl acyl carrier protein malonyl CoA C acyltransferasedecarboxylating oxoacyl and enoyl reducing (rxn05326_c0), EC 1.3.1.9, 2.3.1.86
   NADH + H+ + (2E)-Hexenoyl-[acp] → NAD + Hexanoyl-ACP  (cytosol_0)
   Genes: Ga0182890_108339

24. hexanoyl acyl carrier protein malonyl acyl carrier protein C acyltransferase decarboxylating (rxn05350_c0), EC 2.3.1.179, 2.3.1.180, 2.3.1.41
   H+ + Hexanoyl-ACP + Malonyl-acyl-carrierprotein- → CO2 + 3-oxooctanoyl-acp + ACP  (cytosol_0)
   Genes: Ga0182890_106230 and (Ga0182890_106295 or Ga0182890_10880)

Genes: Ga0182890_106295, Ga0182890_10880, Ga0182890_106230, Ga0182890_108339, Ga0182890_106508, Ga0182890_107139, Ga0182890_106616, Ga0182890_12344, Ga0182890_11034, Ga0182890_1024